AGORA2 Streptococcus mutans TCI 30: Cell wall biosynthesis
Organism: Streptococcus mutans TCI 30
60 reactions and 34 genes.

- CMP + 2 H+ + Plasmenylethanolamine ⇌ 1-Alkenyl-2-acylglycerol + CDP-ethanolamine(1-) in the cytosol. R07384, encoded by KCK_RS0102035 or WP_002273154.1. MetaNetX MNXR17268.
- N-Acetyl-beta-D-mannosaminyl-1,4-N-acetyl-D- glucosaminyldiphosphoundecaprenol + 45 CDPglycerol ⇌ 45 CMP + 45 H+ + Prenol-45n teichoic acid in the cytosol. CDP-glycerol polyglycerophosphate glycerophosphotransferase, no gene assigned. MetaNetX MNXR28650.
- 45 D-alanine + 45 ATP + Prenol-45n teichoic acid → 45 AMP + 45 H2O + 45 Diphosphate + Prenol-45n teichoic acid-alanine substituted in the cytosol. D-alanine-polyphosphoribitol ligase, encoded by KCK_RS0107555 and (dltC [WP_002262584.1] or KCK_RS0107545) and KCK_RS0107540 and KCK_RS0107550. MetaNetX MNXR28649.
- Peptidoglycan polymer (n-1 subunits) + Prenol-45n teichoic acid-alanine substituted ⇌ glycerol teichoic acid (n=45), linked, D-ala substituted + Undecaprenyl phosphate in the cytosol. Teichoic acid D-alanine substituted export, no gene assigned. MetaNetX MNXR28654.
- UDP-N-acetyl-alpha-D-glucosamine(2-) + Undecaprenyl phosphate → UMP + Undecaprenyl diphospho N-acetyl-glucosamine in the cytosol. UDP-N-acetylglucosamine:undecaprenylphosphate N-acetylglucosamine -1-phosphate transferase (EC 2.7.8.33), encoded by KCK_RS0101070. MetaNetX MNXR81467.
- H2O + 30 UDP-N-acetyl-D-galactosamine(2-) + 30 UDPglucose ⇌ minor teichoic acid (acetylgalactosamine glucose phosphate, n=30) + 30 UDP + 30 UMP in the cytosol. Minor teichoic acid synthesis (n=30), no gene assigned. MetaNetX MNXR84311.
- UDP-N-acetylmuramoyl-L-alanyl-gamma-D-glutamyl-L-lysyl-D-alanyl-D-alanine + Undecaprenyl phosphate → Undecaprenyl-diphospho-N-acetylmuramoyl-L-alanyl-gamma-D-glutamyl-L-lysyl-D-alanyl-D-alanine + UMP in the cytosol. phospho-N-acetylmuramoyl-pentapeptide-transferase (gamma-glutamate) (EC 2.7.8.13), encoded by WP_002273154.1 or KCK_RS0102035. MetaNetX MNXR55822.
- Undecaprenyl-diphospho-N-acetylmuramoyl-L-alanyl-gamma-D-glutamyl-L-lysyl-D-alanyl-D-alanine + UDP-N-acetyl-alpha-D-glucosamine(2-) → H+ + Undecaprenyl-diphospho-N-acetylmuramoyl-(N-acetylglucosamine)-L-alanyl-gamma-D-glutamyl-L-lysyl-D-alanyl-D-alanine + UDP in the cytosol. UDP-N-acetylglucosamine-N-acetylmuramyl-(pentapeptide)pyrophosphoryl-undecaprenol N-acetylglucosamine transferase (EC 2.4.1.227), encoded by KCK_RS0102475 or WP_002266313.1. MetaNetX MNXR55984.
- ATP + Ammonium + Undecaprenyl-diphospho-N-acetylmuramoyl-(N-acetylglucosamine)-L-alanyl-gamma-D-glutamyl-L-lysyl-D-alanyl-D-alanine → ADP + H+ + phosphate + Undecaprenyl-diphospho-N-acetylmuramoyl-(N-acetylglucosamine)-L-alanyl-D-isoglutaminyl-L-lysyl-D-alanyl-D-alanine in the cytosol. glutamine synthetase (uaaGgla) (EC 6.3.1.2), encoded by KCK_RS0101630. MetaNetX MNXR83020.
- Undecaprenyl phosphate + UDP-N-acetylmuramoyl-L-alanyl-D-glutamyl-meso-2,6-diaminopimeloyl-D-alanyl-D-alanine → Undecaprenyl-diphospho-N-acetylmuramoyl-L-alanyl-D-glutamyl-meso-2,6-diaminopimeloyl-D-alanyl-D-alanine + UMP in the cytosol. phospho-N-acetylmuramoyl-pentapeptide-transferase (meso-2,6-diaminopimelate) (EC 2.7.8.13), encoded by WP_002273154.1 or KCK_RS0102035. MetaNetX MNXR4101.
- UDP-N-acetyl-alpha-D-glucosamine(2-) + Undecaprenyl-diphospho-N-acetylmuramoyl-L-alanyl-D-glutamyl-meso-2,6-diaminopimeloyl-D-alanyl-D-alanine → H+ + Undecaprenyl-diphospho-N-acetylmuramoyl-(N-acetylglucosamine)-L-ala-D-glu-meso-2,6-diaminopimeloyl-D-ala-D-ala + UDP in the cytosol. UDP-N-acetylglucosamine-N-acetylmuramyl-(pentapeptide)pyrophosphoryl-undecaprenol N-acetylglucosamine transferase (EC 2.4.1.227), encoded by WP_002266313.1 or KCK_RS0102475. MetaNetX MNXR55985.
- ATP + Ammonium + Undecaprenyl-diphospho-N-acetylmuramoyl-(N-acetylglucosamine)-L-ala-D-glu-meso-2,6-diaminopimeloyl-D-ala-D-ala → ADP + H+ + phosphate + Undecaprenyl-diphospho-N-acetylmuramoyl-(N-acetylglucosamine)-L-alanyl-D-glutaminyl-meso-2,6-diaminopimeloyl-D-alanyl-D-alanine in the cytosol. glutamine synthetase (uaagmda) (EC 6.3.1.2), encoded by KCK_RS0101630. MetaNetX MNXR83021.
- Peptidoglycan polymer (n-1 subunits) + H+ + Undecaprenyl-diphospho-N-acetylmuramoyl-(N-acetylglucosamine)-L-ala-D-glu-meso-2,6-diaminopimeloyl-D-ala-D-ala → Peptidoglycan polymer (n subunits) + CO2 + Undecaprenyl diphosphate in the cytosol. Peptidoglycan subunit synthesis, encoded by KCK_RS0102090 or KCK_RS0108620 or KCK_RS0108805. MetaNetX MNXR67415.
- H2O + Undecaprenyl diphosphate → H+ + phosphate + Undecaprenyl phosphate in the cytosol. undecaprenyl-diphosphatase (EC 3.6.1.27), encoded by KCK_RS0101060 or WP_002262750.1. MetaNetX MNXR55989.
- Peptidoglycan polymer (n-1 subunits) + Prenol-45n teichoic acid-glucose substituted ⇌ glycerol teichoic acid (n=45), linked, glucose substituted + Undecaprenyl phosphate in the cytosol. Teichoic acid glucose substituted export, no gene assigned. MetaNetX MNXR28653.
- Peptidoglycan polymer (n-1 subunits) + Prenol-45n teichoic acid ⇌ glycerol teichoic acid (n=45), linked, unsubstituted + Undecaprenyl phosphate in the cytosol. Teichoic acid unsubstituted export, no gene assigned. MetaNetX MNXR28652.
- Prenol-45n teichoic acid + 45 UDPglucose ⇌ 45 H+ + Prenol-45n teichoic acid-glucose substituted + 45 UDP in the cytosol. Polyglycerol-phosphate alpha-glucosyltransferase, no gene assigned. MetaNetX MNXR80491.
- Ethanolamine → Acetaldehyde + Ammonium in the cytosol. Ethanolamine ammonia-lyase (EC 4.3.1.7), encoded by WP_002269365.1 or KCK_RS0100265. Rhea 15316; KEGG R00749; MetaNetX MNXR97968.
- Acetyl-CoA + D-Glucosamine 1-phosphate → N-Acetyl-D-glucosamine 1-phosphate + CoA + H+ in the cytosol. glucosamine-1-phosphate N-acetyltransferase (EC 2.3.1.157), encoded by KCK_RS0107290 and KCK_RS0107290. MetaNetX MNXR2417.
- ATP + Ammonium + Undecaprenyl-diphospho-N-acetylmuramoyl-(N-acetylglucosamine)-L-alanyl-D-glutamyl-L-lysyl-D-alanyl-D-alanine → ADP + H+ + phosphate + Undecaprenyl-diphospho-N-acetylmuramoyl-(N-acetylglucosamine)-L-alanyl-D-glutaminyl-L-lysyl-D-alanyl-D-alanine in the cytosol. glutamine synthetase (uaaAgld) (EC 6.3.1.2), encoded by KCK_RS0101630. MetaNetX MNXR83019.
- Glycerol 3-phosphate + fa6coa,Iso-C16:0 CoA Isohexadecanoyl-CoA ⇌ 1-hexadecanoyl-sn-glycerol 3-phosphate + CoA in the cytosol. Hexadecanoyl(palmitoyl)-glycerol-3-phosphate O-acyltransferase, encoded by WP_019319713.1 or (KCK_RS0100155 and KCK_RS0105465). MetaNetX MNXR80496.
- 1,2-Diisoheptadecanoyl-sn-glycerol + UDPglucose ⇌ H+ + Monoglucosyl-1,2 diisoheptadecanoylglycerol + UDP in the cytosol. isoheptadecanoyl-UDP-glucosyltransferase (monoglucosyl), no gene assigned. MetaNetX MNXR80528.
- Monoglucosyl-1,2 diisoheptadecanoylglycerol + UDPglucose ⇌ Diglucosyl-1,2 diisoheptadecanoylglycerol + H+ + UDP in the cytosol. isoheptadecanoyl-UDP-glucosyltransferase (diglucosyl), no gene assigned. MetaNetX MNXR80519.
- 24 CDPglycerol + Diglucosyl-1,2 diisoheptadecanoylglycerol ⇌ 24 CMP + 24 H+ + Isoheptadecanoyllipoteichoic acid (n=24), linked, unsubstituted in the cytosol. isoheptadecanoyl-lipoteichoic acid synthesis (n=24), linked, unsubstituted (EC 2.7.8.12), no gene assigned. MetaNetX MNXR28749.
- Isoheptadecanoyllipoteichoic acid (n=24), linked, unsubstituted + 24 UDPglucose ⇌ 24 H+ + Isoheptadecanoyllipoteichoic acid (n=24), linked, glucose substituted + 24 UDP in the cytosol. Isoheptadecanoyl-lipoteichoic acid synthesis n=24 linked glucose substituted, no gene assigned. MetaNetX MNXR80537.
- 24 D-alanine + 24 ATP + Isoheptadecanoyllipoteichoic acid (n=24), linked, unsubstituted → 24 AMP + 24 H2O + Isoheptadecanoyllipoteichoic acid (n=24), linked, D-alanine substituted + 24 Diphosphate in the cytosol. Isoheptadecanoyl-lipoteichoic acid synthesis n=24 unlinked D-alanine substituted, encoded by KCK_RS0107540. MetaNetX MNXR28776.
- Isoheptadecanoyllipoteichoic acid (n=24), linked, unsubstituted + 24 UDP-N-acetyl-alpha-D-glucosamine(2-) ⇌ 24 H+ + Isoheptadecanoyllipoteichoic acid (n=24), linked, N-acetyl-D-glucosamine + 24 UDP in the cytosol. isoheptadecanoyl-lipoteichoic acid synthesis (n=24), linked, N-acetylglucosamine substituted (EC 2.7.8.-), encoded by KCK_RS0101070. MetaNetX MNXR67457.
- D-Glucosamine 1-phosphate ⇌ D-Glucosamine 6-phosphate in the cytosol. phosphoglucosamine mutase (EC 5.4.2.10), encoded by KCK_RS0106360 or glmM [WP_002267731.1]. MetaNetX MNXR4183.
- Glycerol 3-phosphate + Stearoyl-CoA (n-C18:0CoA) → 1-octadecanoyl-sn-glycerol 3-phosphate + CoA in the cytosol. Stearoyl-glycerol-3-phosphate O-acyltransferase, encoded by WP_019319713.1 or (KCK_RS0105465 and KCK_RS0100155). MetaNetX MNXR92341.
- 1,2-Diacyl-sn-glycerol (dioctadecanoyl, n-C18:0) + UDPglucose → H+ + Monoglucosyl-1,2 distearoylglycerol + UDP in the cytosol. Stearoyl-UDP-glucosyltransferase monoglucosyl, no gene assigned. MetaNetX MNXR94335.
- Monoglucosyl-1,2 distearoylglycerol + UDPglucose → Diglucosyl-1,2 distearoylglycerol + H+ + UDP in the cytosol. Stearoyl-UDP-glucosyltransferase diglucosyl, no gene assigned. MetaNetX MNXR80518.
- 24 CDPglycerol + Diglucosyl-1,2 distearoylglycerol ⇌ 24 CMP + 24 H+ + Stearoyllipoteichoic acid (n=24), linked, unsubstituted in the cytosol. stearoyl-lipoteichoic acid synthesis (n=24), linked, unsubstituted (EC 2.7.8.12), no gene assigned. MetaNetX MNXR28748.
- Stearoyllipoteichoic acid (n=24), linked, unsubstituted + 24 UDPglucose ⇌ 24 H+ + Stearoyllipoteichoic acid (n=24), linked, glucose substituted + 24 UDP in the cytosol. Stearoyl-lipoteichoic acsd synthesis n=24 linked glucose substituted, no gene assigned. MetaNetX MNXR80536.
- 24 D-alanine + 24 ATP + Stearoyllipoteichoic acid (n=24), linked, unsubstituted → 24 AMP + 24 H2O + 24 Diphosphate + Stearoyllipoteichoic acid (n=24), linked, D-alanine substituted in the cytosol. Stearoyl-lipoteichoic acid synthesis n=24 unlinked D-alanine substituted, encoded by KCK_RS0107540. MetaNetX MNXR28775.
- Stearoyllipoteichoic acid (n=24), linked, unsubstituted + 24 UDP-N-acetyl-alpha-D-glucosamine(2-) ⇌ 24 H+ + Stearoyllipoteichoic acid (n=24), linked, N-acetyl-D-glucosamine + 24 UDP in the cytosol. stearoyl-lipoteichoic acid synthesis (n=24), linked, N-acetylglucosamine substituted (EC 2.7.8.-), encoded by KCK_RS0101070. MetaNetX MNXR67456.
- Glycerol 3-phosphate + Tetradecanoyl-CoA (n-C14:0CoA) ⇌ 1-tetradecanoyl-sn-glycerol 3-phosphate + CoA in the cytosol. Tetradecanoyl-CoA(myristoyl)-glycerol-3-phosphate O-acyltransferase, encoded by WP_019319713.1 or (KCK_RS0105465 and KCK_RS0100155). MetaNetX MNXR28660.
- dTDP-4-dehydro-6-deoxy-alpha-D-glucose(2-) → dTDP-4-dehydro-6-deoxy-L-mannose(2-) in the cytosol. DTDP-4-Dehydrorhamnose 3, 5-Epimerase (EC 5.1.3.13), encoded by KCK_RS0106500 or WP_002267185.1. MetaNetX MNXR74752.
- 24 CDPglycerol + Diglucosyl-1,2 dianteisoheptadecanoylglycerol ⇌ Anteisoheptadecanoyllipoteichoic acid (n=24), linked, unsubstituted + 24 CMP + 24 H+ in the cytosol. anteisoheptadecanoyl-lipoteichoic acid synthesis (n=24), linked, unsubstituted (EC 2.7.8.12), no gene assigned. MetaNetX MNXR28750.
- Anteisoheptadecanoyllipoteichoic acid (n=24), linked, unsubstituted + 24 UDPglucose ⇌ Anteisoheptadecanoyllipoteichoic acid (n=24), linked, glucose substituted + 24 H+ + 24 UDP in the cytosol. Anteisoheptadecanoyl-lipoteichoic acid synthesis n=24 linked glucose substituted, no gene assigned. MetaNetX MNXR80538.
- Anteisoheptadecanoyllipoteichoic acid (n=24), linked, unsubstituted + 24 D-alanine + 24 ATP → Anteisoheptadecanoyllipoteichoic acid (n=24), linked, D-alanine substituted + 24 AMP + 24 H2O + 24 Diphosphate in the cytosol. Anteisoheptadecanoyl-lipoteichoic acid synthesis n=24 unlinked D-alanine substituted, encoded by KCK_RS0107540. MetaNetX MNXR28777.
- Anteisoheptadecanoyllipoteichoic acid (n=24), linked, unsubstituted + 24 UDP-N-acetyl-alpha-D-glucosamine(2-) ⇌ Anteisoheptadecanoyllipoteichoic acid (n=24), linked, N-acetyl-D-glucosamine + 24 H+ + 24 UDP in the cytosol. anteisoheptadecanoyl-lipoteichoic acid synthesis (n=24), linked, N-acetylglucosamine substituted (EC 2.7.8.-), encoded by KCK_RS0101070. MetaNetX MNXR67458.
- 24 D-alanine + 24 ATP + Myristoyllipoteichoic acid (n=24), linked, unsubstituted → 24 AMP + 24 H2O + Myristoyllipoteichoic acid (n=24), linked, D-alanine substituted + 24 Diphosphate in the cytosol. Myristoyl-lipoteichoic acid synthesis n=24 unlinked D-alanine substituted, encoded by KCK_RS0107540. MetaNetX MNXR94336.
- 24 D-alanine + 24 ATP + Palmitoyllipoteichoic acid (n=24), linked, unsubstituted → 24 AMP + 24 H2O + Palmitoyllipoteichoic acid (n=24), linked, D-alanine substituted + 24 Diphosphate in the cytosol. Palmitoyl-lipoteichoic acid synthesis n=24 unlinked D-alanine substituted, encoded by KCK_RS0107540. MetaNetX MNXR28773.
- Anteisopentadecanoyllipoteichoic acid (n=24), linked, unsubstituted + 24 D-alanine + 24 ATP → Anteisopentadecanoyllipoteichoic acid (n=24), linked, D-alanine substituted + 24 AMP + 24 H2O + 24 Diphosphate in the cytosol. Anteisopentadecanoyl-lipoteichoic acid synthesis n=24 unlinked D-alanine substituted, encoded by KCK_RS0107540. MetaNetX MNXR80543.
- 24 D-alanine + 24 ATP + Isotetradecanoyllipoteichoic acid (n=24), linked, unsubstituted → 24 AMP + 24 H2O + Isotetradecanoyllipoteichoic acid (n=24), linked, D-alanine substituted + 24 Diphosphate in the cytosol. Isotetradecanoyl-lipoteichoic acid synthesis n=24 unlinked D-alanine substituted, encoded by KCK_RS0107540. MetaNetX MNXR28778.
- 24 D-alanine + 24 ATP + Isopentadecanoyllipoteichoic acid (n=24), linked, unsubstituted → 24 AMP + 24 H2O + Isopentadecanoyllipoteichoic acid (n=24), linked, D-alanine substituted + 24 Diphosphate in the cytosol. Isopentadecanoyl-lipoteichoic acid synthesis n=24 unlinked D-alanine substituted, encoded by KCK_RS0107540. MetaNetX MNXR28779.
- 24 D-alanine + 24 ATP + Isohexadecanoyllipoteichoic acid (n=24), linked, unsubstituted → 24 AMP + 24 H2O + Isohexadecanoyllipoteichoic acid (n=24), linked, D-alanine substituted + 24 Diphosphate in the cytosol. Isohexadecanoyl-lipoteichoic acid synthesis n=24 unlinked D-alanine substituted, encoded by KCK_RS0107540. MetaNetX MNXR28781.
- Myristoyllipoteichoic acid (n=24), linked, unsubstituted + 24 UDP-N-acetyl-alpha-D-glucosamine(2-) ⇌ 24 H+ + Myristoyllipoteichoic acid (n=24), linked, N-acetyl-D-glucosamine + 24 UDP in the cytosol. myristoyl-lipoteichoic acid synthesis (n=24), linked, N-acetylglucosamine substituted (EC 2.7.8.-), encoded by KCK_RS0101070. MetaNetX MNXR67455.
- Palmitoyllipoteichoic acid (n=24), linked, unsubstituted + 24 UDP-N-acetyl-alpha-D-glucosamine(2-) ⇌ 24 H+ + Palmitoyllipoteichoic acid (n=24), linked, N-acetyl-D-glucosamine + 24 UDP in the cytosol. palmitoyl-lipoteichoic acid synthesis (n=24), linked, N-acetylglucosamine substituted (EC 2.7.8.-), encoded by KCK_RS0101070. MetaNetX MNXR67454.
- Anteisopentadecanoyllipoteichoic acid (n=24), linked, unsubstituted + 24 UDP-N-acetyl-alpha-D-glucosamine(2-) ⇌ Anteisopentadecanoyllipoteichoic acid (n=24), linked, N-acetyl-D-glucosamine + 24 H+ + 24 UDP in the cytosol. anteisopentadecanoyl-lipoteichoic acid synthesis (n=24), linked, N-acetylglucosamine substituted (EC 2.7.8.-), encoded by KCK_RS0101070. MetaNetX MNXR67461.
- Isotetradecanoyllipoteichoic acid (n=24), linked, unsubstituted + 24 UDP-N-acetyl-alpha-D-glucosamine(2-) ⇌ 24 H+ + Isotetradecanoyllipoteichoic acid (n=24), linked, N-acetyl-D-glucosamine + 24 UDP in the cytosol. isotetradecanoyl-lipoteichoic acid synthesis (n=24), linked, N-acetylglucosamine substituted (EC 2.7.8.-), encoded by KCK_RS0101070. MetaNetX MNXR67459.
- Isopentadecanoyllipoteichoic acid (n=24), linked, unsubstituted + 24 UDP-N-acetyl-alpha-D-glucosamine(2-) ⇌ 24 H+ + Isopentadecanoyllipoteichoic acid (n=24), linked, N-acetyl-D-glucosamine + 24 UDP in the cytosol. isopentadecanoyl-lipoteichoic acid synthesis (n=24), linked, N-acetylglucosamine substituted (EC 2.7.8.-), encoded by KCK_RS0101070. MetaNetX MNXR67460.
- Isohexadecanoyllipoteichoic acid (n=24), linked, unsubstituted + 24 UDP-N-acetyl-alpha-D-glucosamine(2-) ⇌ 24 H+ + Isohexadecanoyllipoteichoic acid (n=24), linked, N-acetyl-D-glucosamine + 24 UDP in the cytosol. isohexadecanoyl-lipoteichoic acid synthesis (n=24), linked, N-acetylglucosamine substituted (EC 2.7.8.-), encoded by KCK_RS0101070. MetaNetX MNXR67462.
- H+ + NADPH + UDP-N-acetyl-3-O-(1-carboxyvinyl)-D-glucosamine → NADP+ + UDP-N-acetylmuramate in the cytosol. UDP-N-acetylenolpyruvoylglucosamine reductase (EC 1.1.1.158), encoded by WP_002266938.1 or KCK_RS0104340. MetaNetX MNXR55988.
- L-alanine + ATP + UDP-N-acetylmuramate → ADP + H+ + phosphate + UDP-N-acetylmuramoyl-L-alanine in the cytosol. UDP-N-acetylmuramoyl-L-alanine synthetase (EC 6.3.2.8), encoded by KCK_RS0107735. MetaNetX MNXR55986.
- ATP + D-Glutamate + UDP-N-acetylmuramoyl-L-alanine → ADP + H+ + phosphate + UDP-N-acetylmuramoyl-L-alanyl-D-glutamate in the cytosol. UDP-N-acetylmuramoyl-L-alanyl-D-glutamate synthetase (EC 6.3.2.9), encoded by WP_002273620.1 or KCK_RS0102470. MetaNetX MNXR5205.
- ATP + L-lysine + UDP-N-acetylmuramoyl-L-alanyl-D-glutamate ⇌ ADP + H+ + phosphate + UDP-N-acetylmuramoyl-L-alanyl-alpha-D-glutamyl-L-lysine in the cytosol. UDP-N-acetylmuramoyl-L-alanyl-D-glutamate:L-lysine ligase, encoded by WP_019319603.1 or KCK_RS0101405.
- meso-2,6-Diaminoheptanedioate + ATP + UDP-N-acetylmuramoyl-L-alanyl-D-glutamate → ADP + H+ + phosphate + UDP-N-acetylmuramoyl-L-alanyl-D-gamma-glutamyl-meso-2,6-diaminopimelate in the cytosol. UDP-N-acetylmuramoyl-L-alanyl-D-glutamyl-meso-2,6-diaminopimelate synthetase (EC 6.3.2.13), no gene assigned. MetaNetX MNXR5186.
- D-Alanyl-D-alanine + ATP + UDP-N-acetylmuramoyl-L-alanyl-D-gamma-glutamyl-meso-2,6-diaminopimelate → ADP + H+ + phosphate + UDP-N-acetylmuramoyl-L-alanyl-D-glutamyl-meso-2,6-diaminopimeloyl-D-alanyl-D-alanine in the cytosol. UDP-N-acetylmuramoyl-L-alanyl-D-glutamyl-meso-2,6-diaminopimeloyl-D-alanyl-D-alanine synthetase (EC 6.3.2.15), no gene assigned. MetaNetX MNXR5251.
- Farnesyl diphosphate + 8 Isopentenyl diphosphate → 8 Diphosphate + Undecaprenyl diphosphate in the cytosol. Undecaprenyl diphosphate synthase (EC 2.5.1.31), encoded by KCK_RS0107985. MetaNetX MNXR55990.

Genes: KCK_RS0101070, KCK_RS0107555, dltC, KCK_RS0107545, KCK_RS0107540, KCK_RS0107550, WP_019319603.1, KCK_RS0101405, KCK_RS0102035, WP_002273154.1, WP_002269365.1, KCK_RS0100265, KCK_RS0107290, KCK_RS0101630, WP_019319713.1, KCK_RS0100155, KCK_RS0105465, KCK_RS0102090, KCK_RS0108620, KCK_RS0108805, KCK_RS0106360, glmM, KCK_RS0106500, WP_002267185.1, KCK_RS0102475, WP_002266313.1, WP_002273620.1, KCK_RS0102470, KCK_RS0107735, WP_002266938.1, KCK_RS0104340, KCK_RS0101060, WP_002262750.1, KCK_RS0107985